Sphingolipid metabolism in Lacticaseibacillus saniviri JCM 17471 = DSM 24301
Subsystem of 1293598.4 (emmamglass/ProbioticsAndWomensHealth), a genome-scale metabolic model of Lacticaseibacillus saniviri JCM 17471 = DSM 24301. It holds 4 reactions and 5 genes.
The model file names no subsystems; reactions are grouped by the subsystem or pathway that their identifiers have in BiGG, VMH, KEGG or MetaCyc, so a group may be only a fragment of its pathway.
The model names genes by KEGG entries, such as bck:BCO26_0601. These are probably homologs, not this organism's own genes.

1. Digalactosylceramide galactohydrolase (rxn33707_c), EC 3.2.1.22
   Digalactosylceramide + H2O <-> beta D-Galactose + Cerebroside  (cytosol)
   Genes: bck:BCO26_0601 or aui:APT62_04910

2. Sulfatide sulfohydrolase (rxn06798_c), EC 3.1.6.1, 3.1.6.8
   Sulfatide + H2O <-> Sulfate + H+ + Cerebroside  (cytosol)
   Genes: vir:X953_15095

3. Sphinganine Nadp 3 Oxidoreductase (rxn31436_c), EC 1.1.1.102
   Sphinganine + NADP <-> 3-Dehydrosphinganine + NADPH + H+  (cytosol)
   Genes: atm:ANT_15530

4. R06099 (rxn15402_c), EC 3.2.1.23
   LacCer + H2O <-> Glucocerebroside + alpha-D-Galactose  (cytosol)
   Genes: lrs:PX52LOC_03356